Reactions with no subsystem in Spirochaeta smaragdinae (strain DSM 11293 / JCM 15392 / SEBR 4228) (part 3 of 4)
Subsystem of Path2Models BMID000000140946, a genome-scale metabolic model of Spirochaeta smaragdinae (strain DSM 11293 / JCM 15392 / SEBR 4228). It holds 574 reactions and 479 genes.

294. MNXR64045_i, EC 2.3.1.41
   a cis-delta5-C24:1-[acp] + a malonyl-[acp] ⇌ a cis-delta7-3-oxo-C26:1-[acp] + CO(2) + holo-[acyl-carrier protein]  (intracellular)

295. MNXR64020_i, EC 2.3.1.41
   a cis-delta11-3-oxo-C30:1-[acp] + CO(2) + holo-[acyl-carrier protein] ⇌ a cis-delta9-C28:1-[acp] + a malonyl-[acp]  (intracellular)

296. MNXR64009_i, EC 2.3.1.41
   a cis-delta17-C36:1-[acp] + a malonyl-[acp] ⇌ a cis-delta19-3-oxo-C38:1-[acp] + CO(2) + holo-[acyl-carrier protein]  (intracellular)

297. MNXR64084_i, EC 2.3.1.41
   a cis-delta15-C34:1-[acp] + a malonyl-[acp] ⇌ a cis-delta17-3-oxo-C36:1-[acp] + CO(2) + holo-[acyl-carrier protein]  (intracellular)

298. MNXR64033_i, EC 2.3.1.41
   a cis-delta7-C26:1-[acp] + a malonyl-[acp] ⇌ a cis-delta9-3-oxo-C28:1-[acp] + CO(2) + holo-[acyl-carrier protein]  (intracellular)

299. MNXR37880_i, EC 2.3.1.41
   CO(2) + a 3-oxo-hexanoyl-[acp] + holo-[acyl-carrier protein] ⇌ a butyryl-[acp] + a malonyl-[acp]  (intracellular)

300. MNXR63792_i, EC 2.3.1.41
   H(+) + a butyryl-[acp] + malonyl-CoA ⇌ CoA + CO(2) + a 3-oxo-hexanoyl-[acp]  (intracellular)
   Genes: MetaCyc_GI0C_2334_MONOMER

301. MNXR62388_i, EC 2.3.1.180
   a 3-oxo-glutaryl-[acp] methyl ester + CoA + CO(2) ⇌ a malonyl-[acp] + malonyl-CoA methyl ester  (intracellular)
   Genes: MetaCyc_GI0C_2331_MONOMER

302. RXN3O-1803
   a palmitoyl-[acp] + a malonyl-[acp] ⇌ a 3-oxo-stearoyl-[acp] + CO(2) + holo-[acyl-carrier protein]  (intracellular)

303. MNXR63788_i, EC 2.3.1.41
   H(+) + a palmitoyl-[acp] + malonyl-CoA ⇌ a 3-oxo-stearoyl-[acp] + CoA + CO(2)  (intracellular)
   Genes: MetaCyc_GI0C_2334_MONOMER

304. MNXR63795_i, EC 2.3.1.41
   H(+) + a decanoyl-[acp] + malonyl-CoA ⇌ CoA + CO(2) + a 3-oxo-dodecanoyl-[acp]  (intracellular)
   Genes: MetaCyc_GI0C_2334_MONOMER

305. MNXR37883_i, EC 2.3.1.41
   CO(2) + a 3-oxo-dodecanoyl-[acp] + holo-[acyl-carrier protein] ⇌ a decanoyl-[acp] + a malonyl-[acp]  (intracellular)

306. MNXR64018_i, EC 2.3.1.41
   a cis-delta19-C38:1-[acp] + a malonyl-[acp] ⇌ a cis-delta21-3-oxo-C40:1-[acp] + CO(2) + holo-[acyl-carrier protein]  (intracellular)

307. MNXR37882_i, EC 2.3.1.41
   CO(2) + a 3-oxo-decanoyl-[acp] + holo-[acyl-carrier protein] ⇌ an octanoyl-[acp] + a malonyl-[acp]  (intracellular)

308. MNXR24531_i, EC 2.3.1.41
   CoA + CO(2) + a 3-oxo-behenoyl-[acp] ⇌ icosanoyl-CoA(4-) + a malonyl-[acp]  (intracellular)
   Genes: MetaCyc_GI0C_2334_MONOMER

309. MNXR37881_i, EC 2.3.1.41
   CO(2) + a 3-oxo-octanoyl-[acp] + holo-[acyl-carrier protein] ⇌ a malonyl-[acp] + a hexanoyl-[acp]  (intracellular)

310. MNXR37884_i, EC 2.3.1.41
   CO(2) + a 3-oxo-myristoyl-[acp] + holo-[acyl-carrier protein] ⇌ a dodecanoyl-[acp] + a malonyl-[acp]  (intracellular)

311. MNXR47463_i, EC 2.3.1.41
   CO(2) + an acetoacetyl-[acp] + holo-[acyl-carrier protein] ⇌ acetyl-[acyl-carrier protein] + a malonyl-[acp]  (intracellular)

312. MNXR36837_i, EC 2.3.1.41
   CO(2) + a 3-oxoacyl-[acp] + holo-[acyl-carrier protein] ⇌ a 2,3,4-saturated fatty acyl-[acp] + a malonyl-[acp]  (intracellular)

313. MNXR20331_i, EC 1.3.1.10
   H(+) + a trans-2-enoyl-[acyl-carrier protein] + NADPH ⇌ NADP(+) + a 2,3,4-saturated fatty acyl-[acp]  (intracellular)

314. MNXR24381_i, EC 1.3.1.-
   a (1'-hydroxy-3',5'-dioxo-2'-(3''-oxobutanoyl)cyclohexyl)-3,5-dioxohexanethioate-[PKS-acp] + NADPH ⇌ a (1',5'-dihydroxy-3'-oxo-2'-(3''-oxobutanoyl)cyclohexyl)-3,5-dioxohexanethioate-[PKS-acp] + NADP(+)  (intracellular)
   Genes: MetaCyc_GI0C_278_MONOMER or MetaCyc_GI0C_1076_MONOMER or MetaCyc_GI0C_1802_MONOMER or MetaCyc_GI0C_2263_MONOMER or MetaCyc_GI0C_2618_MONOMER or MetaCyc_GI0C_3307_MONOMER or MetaCyc_GI0C_3365_MONOMER or MetaCyc_GI0C_3388_MONOMER or MetaCyc_GI0C_3389_MONOMER or MetaCyc_GI0C_4236_MONOMER

315. MNXR32099_i, EC 1.3.1.54
   H(+) + NADPH + precorrin-6A ⇌ NADP(+) + precorrin-6B  (intracellular)

316. RXN-13824
   precorrin-6B + S-adenosyl-L-methionine ⇌ precorrin-7: C44H52N4O14 + S-adenosyl-L-homocysteine + CO(2) + 3 H(+)  (intracellular)

317. S-Adenosyl-L-homocysteine aminohydrolase (MNXR7025_i), EC 3.5.4.28
   H(+) + S-adenosyl-L-homocysteine + H2O ⇌ NH4(+) + S-inosyl-L-homocysteine zwitterion  (intracellular)
   Genes: MetaCyc_GI0C_1404_MONOMER

318. MNXR24226_i
   H(+) + NH4(+) ⇌ NH4(+)  (intracellular)

319. MNXR62931_i, EC 1.4.3.19
   H(+) + 2-iminoacetate + H2O ⇌ NH4(+) + glyoxylate  (intracellular)

320. RXN-13990
   L-4-hydroxy-2-keto-glutarate: C5H4O6 ⇌ glyoxylate + pyruvate  (intracellular)

321. MNXR61515_i, EC 2.3.2.13
   an alkylamine + a [protein]-L-glutamine ⇌ NH4(+) + a protein-N5-alkylglutamine  (intracellular)
   Genes: MetaCyc_GI0C_568_MONOMER or MetaCyc_GI0C_2182_MONOMER

322. MNXR20390_i, EC 2.1.2.10
   a [glycine-cleavage complex H protein] N6-aminomethyldihydrolipoyl-L-lysine + (6S)-5,6,7,8-tetrahydrofolate ⇌ a [glycine-cleavage complex H protein] N6-dihydrolipoyl-L-lysine + NH4(+) + (6R)-5,10-methylenetetrahydrofolate  (intracellular)
   Genes: MetaCyc_GI0C_2167_MONOMER

323. MNXR23378_i, EC 1.8.1.4
   H(+) + NADH(2-) + a [glycine-cleavage complex H protein] N6-lipoyl-L-lysine ⇌ a [glycine-cleavage complex H protein] N6-dihydrolipoyl-L-lysine + NAD(+)  (intracellular)

324. Dihydrolipoamide:NAD+ oxidoreductase (MNXR55548_i), EC 1.8.1.4
   H(+) + NADH(2-) + lipoamide ⇌ (R)-dihydrolipoamide + NAD(+)  (intracellular)
   Genes: MetaCyc_GI0C_596_MONOMER

325. MNXR22918_i, EC 1.8.1.4
   H(+) + NADH(2-) + an [apo BCAA dehydrogenase E2 protein] N6-lipoyl-L-lysine ⇌ an [apo BCAA dehydrogenase E2 protein] N6-dihydrolipoyl-L-lysine + NAD(+)  (intracellular)
   Genes: MetaCyc_GI0C_596_MONOMER

326. MNXR22917_i, EC 1.8.1.4
   H(+) + NADH(2-) + a [2-oxoglutarate dehydrogenase E2 protein] N6-lipoyl-L-lysine ⇌ a [2-oxoglutarate dehydrogenase E2 protein] N6-dihydrolipoyl-L-lysine + NAD(+)  (intracellular)
   Genes: MetaCyc_GI0C_596_MONOMER

327. MNXR61473_i, EC 1.8.1.4
   H(+) + NADH(2-) + a [lipoyl-carrier protein] N6-lipoyl-L-lysine ⇌ a [lipoyl-carrier protein] N6-dihydrolipoyl-L-lysine + NAD(+)  (intracellular)
   Genes: MetaCyc_GI0C_596_MONOMER

328. MNXR37261_i, EC 1.14.13.83
   H2O + NAD(+) + precorrin-3B ⇌ H(+) + NADH(2-) + precorrin-3A(7-) + dioxygen  (intracellular)

329. MNXR22261_i, EC 1.4.3.19
   H(+) + 2-iminoacetate + hydrogen peroxide ⇌ glycine + dioxygen  (intracellular)
   Genes: MetaCyc_GI0C_3023_MONOMER

330. MNXR24757_i, EC 1.5.8.3
   H2O + an oxidized electron-transfer flavoprotein + sarcosine ⇌ a reduced electron-transfer flavoprotein + glycine + formaldehyde  (intracellular)

331. MNXR20180_i, EC 1.3.8.1
   crotonoyl-CoA(4-) + a reduced electron-transfer flavoprotein ⇌ an oxidized electron-transfer flavoprotein + butanoyl-CoA  (intracellular)

332. MNXR61623_i, EC 2.8.3.9
   acetoacetate + butanoyl-CoA ⇌ butyrate + acetoacetyl-CoA  (intracellular)

333. MNXR10776_i, EC 3.1.1.13, 3.1.1.2, 3.1.1.3
   H(+) + butyrate + 1,2-dibutyrin ⇌ tributyrin + H2O  (intracellular)
   Genes: MetaCyc_GI0C_276_MONOMER

334. R09093 (MNXR18591_i)
   (6R)-5,10-methylenetetrahydrofolate + H2O ⇌ formaldehyde + (6S)-5,6,7,8-tetrahydrofolate  (intracellular)

335. MNXR62026_i, EC 2.1.2.9
   (6S)-5,6,7,8-tetrahydrofolate + N-formylmethionyl-tRNA(fMet) ⇌ 10-formyltetrahydrofolate(2-) + L-methionyl-tRNA(fMet)  (intracellular)
   Genes: MetaCyc_GI0C_1678_MONOMER

336. MNXR20389_i, EC 1.4.4.2
   glycine + a [glycine-cleavage complex H protein] N6-lipoyl-L-lysine ⇌ a [glycine-cleavage complex H protein] N6-aminomethyldihydrolipoyl-L-lysine + CO(2)  (intracellular)
   Genes: MetaCyc_GI0C_2164_MONOMER or MetaCyc_GI0C_2165_MONOMER

337. MNXR63796_i, EC 2.3.1.41
   H(+) + a dodecanoyl-[acp] + malonyl-CoA ⇌ CoA + CO(2) + a 3-oxo-myristoyl-[acp]  (intracellular)
   Genes: MetaCyc_GI0C_2334_MONOMER

338. MNXR37931_i
   a cis-Δ3-decenoyl-[acp] + a malonyl-[acp] ⇌ a 3-oxo-cis-Δ5-dodecenoyl-[acp] + CO(2) + holo-[acyl-carrier protein]  (intracellular)
   Genes: MetaCyc_GI0C_2334_MONOMER

339. MNXR62017_i, EC 2.3.1.39
   H(+) + holo-[acyl-carrier protein] + malonyl-CoA ⇌ CoA + a malonyl-[acp]  (intracellular)

340. MNXR62608_i, EC 4.1.1.32
   CO(2) + phosphoenolpyruvate + IDP ⇌ ITP(3-) + oxaloacetate  (intracellular)
   Genes: MetaCyc_GI0C_4076_MONOMER

341. MNXR52452_i, EC 1.1.5.4
   a menaquinol + oxaloacetate ⇌ a menaquinone + (S)-malate  (intracellular)

342. MNXR63934_i, EC 1.3.5.3
   protoporphyrinogen(2-) + 3 a menaquinone ⇌ 3 a menaquinol + Protoporphyrin  (intracellular)

343. MNXR52112_i, EC 1.3.5.4
   succinate(2-) + a menaquinone ⇌ a menaquinol + fumarate(2-)  (intracellular)
   Genes: MetaCyc_GI0C_284_MONOMER or MetaCyc_GI0C_858_MONOMER or MetaCyc_GI0C_859_MONOMER or MetaCyc_GI0C_868_MONOMER or MetaCyc_GI0C_1244_MONOMER or MetaCyc_GI0C_3123_MONOMER or MetaCyc_GI0C_3426_MONOMER

344. MNXR22505_i, EC 4.3.2.1
   L-canavanine + fumarate(2-) ⇌ canavaninosuccinate  (intracellular)
   Genes: MetaCyc_GI0C_3754_MONOMER

345. MNXR22215_i
   2 Fe(2+) + 2 dioxygen ⇌ 2 Fe(3+) + 2 superoxide  (intracellular)

346. MNXR62621_i
   H(+) + Fe(2+) + hydrogen peroxide ⇌ Fe(3+) + H2O + hydroxyl  (intracellular)

347. MNXR62372_i
   H(+) + 8-oxo-dGTP ⇌ dGTP(3-) + hydroxyl  (intracellular)

348. MNXR62371_i
   H(+) + 8-oxo-GTP ⇌ GTP + hydroxyl  (intracellular)

349. superoxide:superoxide oxidoreductase (MNXR4893_i), EC 1.15.1.1
   2 H(+) + 2 superoxide ⇌ hydrogen peroxide + dioxygen  (intracellular)
   Genes: MetaCyc_GI0C_611_MONOMER or MetaCyc_GI0C_673_MONOMER

350. MNXR4115_i, EC 2.1.1.130
   H(+) + precorrin-3A(7-) + S-adenosyl-L-homocysteine ⇌ S-adenosyl-L-methionine + precorrin-2(7-)  (intracellular)
   Genes: MetaCyc_GI0C_198_MONOMER

351. MNXR5286_i, EC 2.1.1.107
   H(+) + 2 S-adenosyl-L-homocysteine + precorrin-2(7-) ⇌ 2 S-adenosyl-L-methionine + uroporphyrinogen III(8-)  (intracellular)
   Genes: MetaCyc_GI0C_489_MONOMER or MetaCyc_GI0C_3603_MONOMER

352. MNXR1632_i, EC 2.1.1.64
   H(+) + S-adenosyl-L-homocysteine + ubiquinol-8 ⇌ S-adenosyl-L-methionine + 3-demethylubiquinol-8  (intracellular)

353. MNXR61903_i, EC 2.1.1.80
   S-adenosyl-L-methionine + peptidyl-glutamate ⇌ a protein-L-glutamate--O5-methyl-ester + S-adenosyl-L-homocysteine  (intracellular)
   Genes: MetaCyc_GI0C_2965_MONOMER or MetaCyc_GI0C_1850_MONOMER or MetaCyc_GI0C_2956_MONOMER

354. MNXR62022_i, EC 3.1.1.61
   methanol + peptidyl-glutamate ⇌ a protein-L-glutamate--O5-methyl-ester + H2O  (intracellular)
   Genes: MetaCyc_GI0C_1851_MONOMER or MetaCyc_GI0C_2955_MONOMER or MetaCyc_GI0C_4094_MONOMER

355. R02961 (MNXR19359_i), EC 2.1.1.72
   H(+) + DNA-6-Methyl-Amino-Purines + S-adenosyl-L-homocysteine ⇌ DNA-Adenines + S-adenosyl-L-methionine  (intracellular)
   Genes: MetaCyc_GI0C_2935_MONOMER

356. S-adenosyl-L-methionine:tRNA 5-methylaminomethyl-2-thiouridine methyltransferase (MNXR59168_i), EC 2.1.1.61
   H(+) + S-adenosyl-L-homocysteine + tRNA containing 5-methylaminomethyl-2-thiouridylate ⇌ S-adenosyl-L-methionine + a tRNA containing 5-aminomethyl-2-thiouridine  (intracellular)
   Genes: MetaCyc_GI0C_901_MONOMER

357. MNXR24845_i, EC 2.1.1.33
   S-adenosyl-L-homocysteine + N7-methylguanine46 in tRNA ⇌ guanine46 in tRNA + S-adenosyl-L-methionine  (intracellular)
   Genes: MetaCyc_GI0C_2576_MONOMER

358. MNXR37816_i, EC 2.1.1.131
   H(+) + S-adenosyl-L-methionine + cobalt-precorrin-3 ⇌ S-adenosyl-L-homocysteine + cobalt-precorrin-4  (intracellular)
   Genes: MetaCyc_GI0C_193_MONOMER or MetaCyc_GI0C_320_MONOMER

359. MNXR37817_i, EC 2.1.1.133
   S-adenosyl-L-homocysteine + cobalt-precorrin-5A ⇌ S-adenosyl-L-methionine + cobalt-precorrin-4  (intracellular)
   Genes: MetaCyc_GI0C_192_MONOMER

360. S-adenosyl-L-methionine:fluoride adenosyltransferase (MNXR8095_i), EC 2.5.1.63
   5'-deoxy-5'-fluoroadenosine + L-methionine zwitterion ⇌ S-adenosyl-L-methionine + fluoride  (intracellular)
   Genes: MetaCyc_GI0C_3640_MONOMER

361. MNXR36765_i, EC 2.1.1.131
   2 H(+) + precorrin-4(8-) + S-adenosyl-L-homocysteine ⇌ S-adenosyl-L-methionine + precorrin-3B  (intracellular)
   Genes: MetaCyc_GI0C_193_MONOMER

362. MNXR19361_i, EC 2.1.1.77
   H(+) + S-adenosyl-L-homocysteine + a protein L-β-isoaspartate α-methyl ester ⇌ S-adenosyl-L-methionine + a [protein]-L-β-isoaspartate  (intracellular)
   Genes: MetaCyc_GI0C_2180_MONOMER

363. MNXR24120_i, EC 2.4.99.17
   2 H(+) + an epoxyqueuosine34 in tRNA + adenine + L-methionine zwitterion ⇌ a 7-aminomethyl-7-deazaguanosine34 in tRNA + S-adenosyl-L-methionine  (intracellular)
   Genes: MetaCyc_GI0C_2047_MONOMER

364. MNXR63854_i, EC 2.4.2.29
   7-ammoniomethyl-7-deazaguanine + a guanine34 in tRNA ⇌ a 7-aminomethyl-7-deazaguanosine34 in tRNA + guanine  (intracellular)
   Genes: MetaCyc_GI0C_2066_MONOMER

365. MNXR24172_i, EC 3.2.2.1
   H2O + guanosine ⇌ aldehydo-D-ribose + guanine  (intracellular)
   Genes: MetaCyc_GI0C_3972_MONOMER

366. MNXR5507_i, EC 3.2.2.-
   H2O + cytidine ⇌ aldehydo-D-ribose + cytosine  (intracellular)

367. MNXR24255_i
   beta-D-ribose ⇌ aldehydo-D-ribose  (intracellular)

368. MNXR20082_i, EC 3.2.2.7
   H2O + adenosine ⇌ adenine + aldehydo-D-ribose  (intracellular)
   Genes: MetaCyc_GI0C_854_MONOMER

369. MNXR6175_i, EC 3.2.2.3
   H2O + uridine ⇌ uracil + aldehydo-D-ribose  (intracellular)
   Genes: MetaCyc_GI0C_854_MONOMER

370. MNXR21667_i, EC 2.4.2.1
   5'-chloro-5'-deoxyadenosine + phosphate ⇌ 5-chloro-5-deoxyribose 1-phosphate + adenine  (intracellular)
   Genes: MetaCyc_GI0C_4194_MONOMER

371. MNXR21687_i, EC 2.4.2.1
   5'-deoxy-5'-fluoroadenosine + phosphate ⇌ 5-fluoro-5-deoxy-D-ribose-1-phosphate + adenine  (intracellular)
   Genes: MetaCyc_GI0C_4194_MONOMER

372. MNXR21688_i, EC 5.3.1.-
   5-fluoro-5-deoxy-D-ribose-1-phosphate ⇌ 5-fluoro-5-deoxy-d-ribulose-1-phosphate  (intracellular)
   Genes: MetaCyc_GI0C_1440_MONOMER

373. MNXR21689_i
   fluoroacetaldehyde + glycerone phosphate ⇌ 5-fluoro-5-deoxy-d-ribulose-1-phosphate  (intracellular)

374. ATP:3'-dephospho-CoA 5-triphosphoribosyltransferase (MNXR55961_i), EC 2.7.8.25
   adenine + 2'-(5''-triphosphoribosyl)-3'-dephospho-CoA ⇌ ATP + 3'-dephospho-CoA(2-)  (intracellular)
   Genes: MetaCyc_GI0C_2241_MONOMER

375. MNXR62085_i, EC 2.4.2.29
   H(+) + queuine + a guanine34 in tRNA ⇌ guanine + queuosine at position 34 of a tRNA  (intracellular)
   Genes: MetaCyc_GI0C_2066_MONOMER

376. MNXR49556_i
   an epoxyqueuosine34 in tRNA ⇌ queuosine at position 34 of a tRNA  (intracellular)

377. MNXR57541_i, EC 2.1.1.221
   H(+) + S-adenosyl-L-homocysteine + N1-methylguanine9 in tRNA ⇌ guanine9 in tRNA + S-adenosyl-L-methionine  (intracellular)
   Genes: MetaCyc_GI0C_1904_MONOMER

378. MNXR57540_i, EC 2.1.1.228
   H(+) + S-adenosyl-L-homocysteine + N1-methylguanine37 in tRNA ⇌ guanine37 in tRNA + S-adenosyl-L-methionine  (intracellular)
   Genes: MetaCyc_GI0C_1904_MONOMER

379. RXN-13826
   precorrin-7: C44H52N4O14 + S-adenosyl-L-methionine ⇌ precorrin-8X(7-) + S-adenosyl-L-homocysteine + 2 H(+)  (intracellular)

380. MNXR32316_i, EC 2.1.1.152
   H(+) + S-adenosyl-L-homocysteine + acetate + precorrin-6A ⇌ precorrin-5(8-) + S-adenosyl-L-methionine + H2O  (intracellular)
   Genes: MetaCyc_GI0C_198_MONOMER

381. MNXR61474_i, EC 1.8.4.12
   thioredoxin + a protein-L-methionine-(R)-S-oxide ⇌ thioredoxin disulfide + H2O + L-methionine zwitterion  (intracellular)
   Genes: MetaCyc_GI0C_2742_MONOMER

382. MNXR61744_i, EC 3.4.11.18
   H2O + a protein with N-terminal methionine ⇌ L-methionine zwitterion + a peptide  (intracellular)
   Genes: MetaCyc_GI0C_1975_MONOMER or MetaCyc_GI0C_2473_MONOMER

383. MNXR63596_i, EC 1.8.4.11
   thioredoxin + a protein-L-methionine-(S)-S-oxide ⇌ thioredoxin disulfide + H2O + L-methionine zwitterion  (intracellular)
   Genes: MetaCyc_GI0C_17_MONOMER or MetaCyc_GI0C_348_MONOMER

384. MNXR64198_i
   thioredoxin ⇌ thioredoxin disulfide + 2 e(-)  (intracellular)

385. 2'-Deoxyribonucleoside diphosphate:oxidized-thioredoxin 2'-oxidoreductase (MNXR7457_i), EC 1.17.4.1
   thioredoxin + ribonucleoside diphosphate ⇌ thioredoxin disulfide + H2O + 2'-deoxyribonucleoside diphosphate  (intracellular)
   Genes: MetaCyc_GI0C_4029_MONOMER

386. MNXR61809_i, EC 3.4.24.57
   H2O + a O-sialoglycoprotein ⇌ a peptide  (intracellular)
   Genes: MetaCyc_GI0C_1821_MONOMER

387. MNXR61742_i, EC 3.4.11.15, 3.4.11.20, 3.4.11.21, 3.4.11.3, 3.4.11.6, 3.4.18.1, 3.4.21.-, 3.4.21.1, 3.4.21.10, 3.4.21.100, 3.4.21.102, 3.4.21.103, 3.4.21.106, 3.4.21.107, 3.4.21.108, 3.4.21.109, 3.4.21.112, 3.4.21.117, 3.4.21.118, 3.4.21.12, 3.4.21.19, 3.4.21.2, 3.4.21.20, 3.4.21.25, 3.4.21.26, 3.4.21.3, 3.4.21.34, 3.4.21.35, 3.4.21.36, 3.4.21.37, 3.4.21.39, 3.4.21.4, 3.4.21.48, 3.4.21.49, 3.4.21.50, 3.4.21.53, 3.4.21.57, 3.4.21.59, 3.4.21.61, 3.4.21.62, 3.4.21.63, 3.4.21.64, 3.4.21.65, 3.4.21.66, 3.4.21.67, 3.4.21.70, 3.4.21.71, 3.4.21.76, 3.4.21.78, 3.4.21.79, 3.4.21.80, 3.4.21.81, 3.4.21.82, 3.4.21.90, 3.4.21.91, 3.4.21.92, 3.4.21.93, 3.4.21.94, 3.4.21.96, 3.4.21.97, 3.4.21.99, 3.4.22.1, 3.4.22.10, 3.4.22.15, 3.4.22.16, 3.4.22.2, 3.4.22.25, 3.4.22.27, 3.4.22.3, 3.4.22.30, 3.4.22.31, 3.4.22.32, 3.4.22.33, 3.4.22.34, 3.4.22.35, 3.4.22.37, 3.4.22.38, 3.4.22.39, 3.4.22.41, 3.4.22.42, 3.4.22.43, 3.4.22.44, 3.4.22.46, 3.4.22.47, 3.4.22.48, 3.4.22.50, 3.4.22.51, 3.4.22.52, 3.4.22.6, 3.4.22.67, 3.4.22.7, 3.4.22.8, 3.4.23.1, 3.4.23.12, 3.4.23.16, 3.4.23.18, 3.4.23.19, 3.4.23.2, 3.4.23.20, 3.4.23.21, 3.4.23.22, 3.4.23.23, 3.4.23.24, 3.4.23.25, 3.4.23.26, 3.4.23.28, 3.4.23.29, 3.4.23.3, 3.4.23.30, 3.4.23.31, 3.4.23.32, 3.4.23.34, 3.4.23.40, 3.4.23.41, 3.4.23.42, 3.4.23.44, 3.4.23.47, 3.4.23.49, 3.4.23.5, 3.4.24.1, 3.4.24.11, 3.4.24.12, 3.4.24.15, 3.4.24.17, 3.4.24.18, 3.4.24.20, 3.4.24.21, 3.4.24.22, 3.4.24.23, 3.4.24.24, 3.4.24.25, 3.4.24.26, 3.4.24.27, 3.4.24.28, 3.4.24.29, 3.4.24.30, 3.4.24.31, 3.4.24.33, 3.4.24.34, 3.4.24.35, 3.4.24.36, 3.4.24.37, 3.4.24.38, 3.4.24.39, 3.4.24.40, 3.4.24.41, 3.4.24.42, 3.4.24.43, 3.4.24.44, 3.4.24.45, 3.4.24.46, 3.4.24.47, 3.4.24.48, 3.4.24.49, 3.4.24.50, 3.4.24.51, 3.4.24.52, 3.4.24.53, 3.4.24.54, 3.4.24.6, 3.4.24.60, 3.4.24.61, 3.4.24.62, 3.4.24.63, 3.4.24.65, 3.4.24.66, 3.4.24.67, 3.4.24.69, 3.4.24.72, 3.4.24.73, 3.4.24.74, 3.4.24.78, 3.4.24.81, 3.4.24.83, 3.4.24.85, 3.4.25.1, 5.3.4.1
   protein polypeptide chain ⇌ a peptide  (intracellular)
   Genes: MetaCyc_GI0C_1307_MONOMER or MetaCyc_GI0C_3750_MONOMER or MetaCyc_GI0C_2472_MONOMER or MetaCyc_GI0C_1305_MONOMER or MetaCyc_GI0C_2176_MONOMER

388. MNXR61748_i, EC 3.4.11.7
   a peptide + L-glutamate ⇌ a L-glutamyl peptide + H2O  (intracellular)
   Genes: MetaCyc_GI0C_31_MONOMER

389. MNXR61739_i, EC 3.4.11.1, 3.4.11.14, 3.4.11.16, 3.4.11.9, 3.4.16.5, 3.4.17.1, 3.4.17.18, 3.4.17.19
   H2O + a peptide ⇌ an L-amino acid + a peptide  (intracellular)
   Genes: MetaCyc_GI0C_3278_MONOMER

390. MNXR61746_i, EC 3.4.11.4
   H2O + tripeptide ⇌ an L-amino acid + dipeptide  (intracellular)
   Genes: MetaCyc_GI0C_3963_MONOMER

391. MNXR61750_i, EC 3.4.13.19
   dipeptide ⇌ 2 an L-amino acid  (intracellular)
   Genes: MetaCyc_GI0C_3133_MONOMER

392. MNXR37938_i, EC 3.4.19.-
   aspartate(1-) + an L-amino acid ⇌ β-aspartyl dipeptide + H2O  (intracellular)
   Genes: MetaCyc_GI0C_3062_MONOMER

393. MNXR62447_i, EC 3.4.24.84
   a peptide + a protein c-terminal S-farnesyl-L-cysteine ⇌ a protein S-farnesyl-L-cysteine  (intracellular)
   Genes: MetaCyc_GI0C_3175_MONOMER

394. MNXR61786_i, EC 3.4.21.89
   H2O + a peptide with a leader sequence ⇌ a leader sequence + a peptide  (intracellular)
   Genes: MetaCyc_GI0C_2040_MONOMER or MetaCyc_GI0C_2041_MONOMER or MetaCyc_GI0C_2668_MONOMER

395. MNXR24364_i
   H2O + an oxidized flavodoxin + dUTP(3-) ⇌ UTP (3-) + a reduced flavodoxin  (intracellular)

396. MNXR63935_i, EC 2.5.1.75
   Dimethylallyl diphosphate + polynucleotide ⇌ diphosphate(3-) + a tRNA containing N6-dimethylallyladenosine  (intracellular)
   Genes: MetaCyc_GI0C_2312_MONOMER

397. MNXR14612_i, EC 2.7.7.48, 2.7.7.6
   diphosphate(3-) + RNA ⇌ RNA + ribonucleoside triphosphate  (intracellular)
   Genes: MetaCyc_GI0C_960_MONOMER or MetaCyc_GI0C_961_MONOMER or MetaCyc_GI0C_991_MONOMER or MetaCyc_GI0C_2313_MONOMER

398. MNXR17217_i, EC 2.7.7.56, 2.7.7.8
   RNA + ribonucleoside diphosphate ⇌ RNA + phosphate  (intracellular)
   Genes: MetaCyc_GI0C_2404_MONOMER or MetaCyc_GI0C_2062_MONOMER

399. MNXR61660_i, EC 3.1.27.1, 3.1.27.5
   RNA + H2O ⇌ a 3' phosphooligonucleotide + nucleoside 3'-phosphate  (intracellular)
   Genes: MetaCyc_GI0C_1959_MONOMER

400. NTP phosphohydrolase (MNXR6657_i), EC 3.6.1.15, 3.6.4.13
   H2O + ribonucleoside triphosphate ⇌ 2 H(+) + ribonucleoside diphosphate + phosphate  (intracellular)
   Genes: MetaCyc_GI0C_1301_MONOMER

401. ATP:nucleoside-diphosphate phosphotransferase (MNXR8314_i), EC 2.7.4.6
   H(+) + ATP + ribonucleoside diphosphate ⇌ ribonucleoside triphosphate + ADP  (intracellular)
   Genes: MetaCyc_GI0C_2796_MONOMER

402. MNXR61616_i, EC 2.7.7.61
   2 H(+) + a citrate lyase apo-[acyl-carrier protein] + 2'-(5''-triphosphoribosyl)-3'-dephospho-CoA ⇌ diphosphate(3-) + a citrate lyase holo-[acyl-carrier protein]  (intracellular)
   Genes: MetaCyc_GI0C_2242_MONOMER

403. MNXR20434_i, EC 2.7.7.42
   ATP + a glutamine synthase ⇌ diphosphate(3-) + adenylyl-glutamine synthase  (intracellular)
   Genes: MetaCyc_GI0C_2119_MONOMER

404. MNXR62071_i, EC 2.7.7.19
   ATP + messenger RNA ⇌ diphosphate(3-) + messenger RNA  (intracellular)
   Genes: MetaCyc_GI0C_1919_MONOMER or MetaCyc_GI0C_1934_MONOMER

405. MNXR63196_i, EC 6.3.4.19
   2 H(+) + diphosphate(3-) + AMP + a [tRNAIle2]-2-lysidine34 ⇌ a [tRNAIle2]-cytidine34 + ATP + L-lysinium(1+)  (intracellular)
   Genes: MetaCyc_GI0C_1844_MONOMER

406. MNXR24160_i, EC 2.8.1.7
   L-cysteine zwitterion + an L-cysteine desulfurase ⇌ L-alanine zwitterion + an [L-cysteine desulfurase]-S-sulfanyl-L-cysteine  (intracellular)
   Genes: MetaCyc_GI0C_3602_MONOMER or MetaCyc_GI0C_1929_MONOMER or MetaCyc_GI0C_3216_MONOMER

407. MNXR49618_i
   an L-cysteine desulfurase + S-sulfanyl-[acceptor] ⇌ an [L-cysteine desulfurase]-S-sulfanyl-L-cysteine + a sulfur acceptor  (intracellular)
   Genes: MetaCyc_GI0C_3602_MONOMER or MetaCyc_GI0C_1929_MONOMER or MetaCyc_GI0C_3216_MONOMER

408. MNXR22265_i
   AMP + an L-cysteine desulfurase + a thiocarboxy-adenylated-[ThiS-Protein] ⇌ an [L-cysteine desulfurase]-S-sulfanyl-L-cysteine + a carboxy-adenylated-[ThiS sulfur-carrier protein]  (intracellular)

409. MNXR24016_i
   a ThiI sulfur-carrier protein + AMP + a thiocarboxy-adenylated-[ThiS-Protein] ⇌ a [ThiI sulfur-carrier protein]-S-sulfanylcysteine + a carboxy-adenylated-[ThiS sulfur-carrier protein]  (intracellular)

410. MNXR49832_i, EC 2.8.1.7
   L-cysteine zwitterion + a [ThiI sulfur-carrier protein]-L-cysteine ⇌ a [ThiI sulfur-carrier protein]-S-sulfanylcysteine + L-alanine zwitterion  (intracellular)
   Genes: MetaCyc_GI0C_3602_MONOMER or MetaCyc_GI0C_1929_MONOMER or MetaCyc_GI0C_3216_MONOMER

411. MNXR62633_i, EC 2.8.1.7
   H(+) + L-cysteine zwitterion + a sulfur acceptor ⇌ L-alanine zwitterion + S-sulfanyl-[acceptor]  (intracellular)
   Genes: MetaCyc_GI0C_3602_MONOMER or MetaCyc_GI0C_1929_MONOMER or MetaCyc_GI0C_3216_MONOMER

412. MNXR21031_i
   (5-hydroxyindol-3-yl)acetaldehyde + L-cysteine zwitterion ⇌ 5-hydroxyindole thiazolidine carboxylate + H2O  (intracellular)

413. MNXR23192_i
   H(+) + HSO(3)(-) ⇌ HSO(3)(-)  (intracellular)

414. hydrogen:ferredoxin oxidoreductase (MNXR56779_i), EC 1.12.7.2, 1.12.99.-
   2 H(+) + reduced ferredoxin ⇌ oxidized ferredoxin + H2  (intracellular)
   Genes: MetaCyc_GI0C_361_MONOMER

415. MNXR57101_i, EC 2.7.6.2
   H(+) + AMP + Thiamine diphosphate ⇌ ATP + thiamine(1+)  (intracellular)
   Genes: MetaCyc_GI0C_1969_MONOMER

416. MNXR5047_i, EC 3.1.3.2
   H2O + thiamine(1+) monophosphate(2-) ⇌ thiamine(1+) + phosphate  (intracellular)
   Genes: MetaCyc_GI0C_3303_MONOMER

417. MNXR57496_i, EC 1.11.1.11
   H(+) + ascorbate + L-dehydroascorbate ⇌ 2 Ascorbate radical  (intracellular)

418. MNXR56782_i, EC 1.11.1.11
   2 H2O + 2 Ascorbate radical ⇌ 2 H(+) + 2 ascorbate + hydrogen peroxide  (intracellular)

419. MNXR22154_i, EC 1.11.1.11
   H(+) + 2 ascorbate + hydrogen peroxide ⇌ ascorbate + 2 H2O + L-dehydroascorbate  (intracellular)

420. MNXR22392_i
   H(+) + H2O + L-dehydroascorbate ⇌ dehydroascorbate (bicyclic form)  (intracellular)

421. MNXR22391_i
   H(+) + 2,3-diketogulonate ⇌ dehydroascorbate (bicyclic form)  (intracellular)

422. MNXR22393_i
   3 H(+) + L-threonate + oxalate(2-) ⇌ hydrogen peroxide + dehydroascorbate (bicyclic form)  (intracellular)

423. MNXR22397_i
   3 H(+) + cyclic-2,3-O-oxalyl-L-threonate ⇌ dehydroascorbate (bicyclic form)  (intracellular)

424. MNXR22237_i, EC 3.1.1.1
   H2O + an all-trans-retinyl ester ⇌ oleate + all-trans-retinol  (intracellular)
   Genes: MetaCyc_GI0C_1509_MONOMER

425. MNXR62631_i, EC 3.1.1.3
   H2O + a dietary all-trans-retinyl ester ⇌ oleate + all-trans-retinol  (intracellular)
   Genes: MetaCyc_GI0C_276_MONOMER

426. MNXR61487_i, EC 2.1.1.63
   a DNA containing 6-O-methylguanine + peptidyl-cysteine ⇌ DNA (without 6-O-methylguanine) + a protein-S-methyl-L-cysteine  (intracellular)
   Genes: MetaCyc_GI0C_3043_MONOMER

427. MNXR63856_i
   sn-glycerol 1-phosphate(2-) + a diacylglycerol prolipoprotein ⇌ a prolipoprotein + sn-glycerol 3-phosphate(2-)  (intracellular)
   Genes: MetaCyc_GI0C_162_MONOMER

428. MNXR37110_i, EC 6.3.2.17
   ATP + an N10-formyl-tetrahydrofolate + L-glutamate ⇌ ADP + an N10-formyl-tetrahydrofolate + phosphate  (intracellular)

429. MNXR22733_i, EC 3.5.4.9
   5,10-methenyl-tetrahydropteroyl-[γ-Glu](n) + H2O ⇌ an N10-formyl-tetrahydrofolate  (intracellular)
   Genes: MetaCyc_GI0C_2465_MONOMER

430. MNXR22734_i, EC 6.3.4.3
   ADP + an N10-formyl-tetrahydrofolate + phosphate ⇌ a tetrahydrofolate-glutamate + ATP + formate  (intracellular)
   Genes: MetaCyc_GI0C_4038_MONOMER

431. glycinamide ribonucleotide transformylase (MNXR2552_i), EC 2.1.2.-
   H(+) + N(2)-formyl-N(1)-(5-phospho-D-ribosyl)glycinamide(2-) + ADP + phosphate ⇌ ATP + formate + N(1)-(5-phospho-D-ribosyl)glycinamide(1-)  (intracellular)

432. Formyl-L-methionyl peptide amidohydrolase (MNXR7342_i), EC 3.5.1.88
   H2O + formyl-L-methionyl peptide ⇌ H(+) + formate + methionyl peptide  (intracellular)
   Genes: MetaCyc_GI0C_1677_MONOMER or MetaCyc_GI0C_4271_MONOMER

433. MNXR37108_i, EC 6.3.2.17
   a tetrahydrofolate-glutamate + ATP + L-glutamate ⇌ a tetrahydrofolate-glutamate + ADP + phosphate  (intracellular)

434. MNXR37935_i, EC 6.3.2.17
   a 5,10-methylene-tetrahydrofolate + ATP + L-glutamate ⇌ a 5,10-methylene-tetrahydrofolate + ADP + phosphate  (intracellular)

435. MNXR64187_i, EC 6.2.1.5
   ADP + phosphate + succinyl-CoA ⇌ CoA + succinate(2-) + ATP  (intracellular)
   Genes: MetaCyc_GI0C_2606_MONOMER

436. citrate hydroxymutase (MNXR30608_i), EC 4.2.1.3
   isocitrate(3-) ⇌ citrate  (intracellular)
   Genes: Spirs_2351

437. 3-isopropylmalate dehydratase (MNXR6217_i), EC 4.2.1.33
   (2S)-2-isopropylmalate(2-) ⇌ (2R,3S)-3-isopropylmalate(2-)  (intracellular)
   Genes: Spirs_1610 or Spirs_1611 or MetaCyc_GI0C_1633_MONOMER or MetaCyc_GI0C_1634_MONOMER

438. MNXR62606_i, EC 3.1.1.29
   H2O + Asn-tRNA(Asn) ⇌ 2 H(+) + L-asparagine zwitterion + tRNA(Asn)  (intracellular)
   Genes: MetaCyc_GI0C_275_MONOMER or MetaCyc_GI0C_1843_MONOMER

439. MNXR61873_i, EC 3.1.1.29
   H2O + N-substituted aminoacyl-tRNA ⇌ an N-substituted amino acid + polynucleotide  (intracellular)
   Genes: MetaCyc_GI0C_275_MONOMER or MetaCyc_GI0C_1843_MONOMER